One subsystem of AGORA2 Lachnospiraceae bacterium 5 1 57FAA, a genome-scale metabolic model of Lachnospiraceae bacterium 5 1 57FAA, version 2.01: 12 reactions and 15 genes.
Reactions are grouped by the subsystem they have in other AGORA2 strains.

1. S-adenosylhomocysteine nucleosidase reversible, EC 3.2.2.9
   S-Adenosyl-L-homocysteine + Water <=> Adenine + S-Ribosyl-L-homocysteine  (cytoplasm)
   Genes: (HMPREF0993_RS04755 or HMPREF0993_RS03925) and (HMPREF0993_RS04755 or HMPREF0993_RS03925)
   MetaNetX MNXR579

2. S-ribosylhomocysteine cleavage enzyme, EC 4.4.1.21
   S-Ribosyl-L-homocysteine => 4,5-dihydroxy-2,3-pentanedione + L-homocysteine  (cytoplasm)
   Genes: HMPREF0993_RS14650
   MetaNetX MNXR4623

3. O-Acetyl-L-homoserine acetate-lyase, EC 2.5.1.49
   O-Acetyl-L-homoserine + Reduced thioredoxin + thiosulfate(2-) <=> Acetate + proton + L-homocysteine + Sulfite + Oxidized thioredoxin  (cytoplasm)
   Genes: HMPREF0993_RS06225 or HMPREF0993_RS13130
   MetaNetX MNXR93985

4. cysteine synthase (Thiosulfate), EC 2.5.1.47
   O-Acetyl-L-serine + Reduced thioredoxin + thiosulfate(2-) <=> Acetate + L-cysteine + proton + Sulfite + Oxidized thioredoxin  (cytoplasm)
   Genes: HMPREF0993_RS13405 or HMPREF0993_RS13125
   MetaNetX MNXR82091

5. 5-MethyltetrahydrofolateL-homocysteine S-methyltransferase, EC 2.1.1.13
   5-Methyltetrahydrofolate + L-homocysteine <=> proton + L-methionine + 5,6,7,8-Tetrahydrofolate  (cytoplasm)
   Genes: HMPREF0993_RS05675 or HMPREF0993_RS05670
   MetaNetX MNXR3495

6. Methionine Adenosyltransferase, EC 2.5.1.6
   ATP + Water + L-methionine => S-Adenosyl-L-methionine + hydrogenphosphate + Diphosphate  (cytoplasm)
   Genes: HMPREF0993_RS01695 or HMPREF0993_RS04205
   Rhea 21083; KEGG R00177; MetaNetX MNXR101407

7. O-acetylhomoserine (thiol)-lyase, EC 2.5.1.49
   O-Acetyl-L-homoserine + Hydrogen sulfide => Acetate + proton + L-homocysteine  (cytoplasm)
   Genes: HMPREF0993_RS13130 or HMPREF0993_RS06225
   MetaNetX MNXR30666

8. homoserine O-succinyltransferase, EC 2.3.1.46
   L-homoserine + Succinyl-CoA => Coenzyme A + O-Succinyl-L-homoserine  (cytoplasm)
   Genes: HMPREF0993_RS14810
   MetaNetX MNXR3051

9. O-succinylhomoserine lyase (H2S), irreversible, EC 4.2.99.9
   Hydrogen sulfide + O-Succinyl-L-homoserine => proton + L-homocysteine + Succinate  (cytoplasm)
   Genes: HMPREF0993_RS13130 or HMPREF0993_RS06225
   MetaNetX MNXR32404

10. Serine acetyltransferase (EC 2.3.1.30)
   Acetyl-CoA + L-serine => O-Acetyl-L-serine + Coenzyme A  (cytoplasm)
   Genes: HMPREF0993_RS06490
   MetaNetX MNXR4808

11. cysteine synthase, EC 2.5.1.47
   O-Acetyl-L-serine + Hydrogen sulfide => Acetate + L-cysteine + proton  (cytoplasm)
   Genes: HMPREF0993_RS13405 or HMPREF0993_RS13125
   MetaNetX MNXR30965

12. L-Serine Ammonia-Lyase Ec:4.3.1.17
   L-serine => Ammonium + Pyruvate  (cytoplasm)
   Genes: HMPREF0993_RS03575 and HMPREF0993_RS03570
   MetaNetX MNXR84190

Subsystem: Methionine and cysteine metabolism